One subsystem of LPL_RA12 (Devlin-Moyer/macaw), a genome-scale metabolic model of Lactiplantibacillus plantarum WCFS1: 8 reactions and 7 genes.

- 2-Oxoglutarate + L-Tyrosine ⇌ L-Glutamate + 3-(4-Hydroxyphenyl)pyruvate in the system. L-tyrosine:2-oxoglutarate aminotransferase (EC 2.6.1.1, 2.6.1.5, 2.6.1.9, 2.6.1.57), encoded by lp_2551.
- 3-Octaprenyl-4-hydroxybenzoate ⇌ CO2 + 2-Octaprenylphenol in the system. 3-octaprenyl-4-hydroxybenzoate carboxy-lyase (EC 4.1.1.98), encoded by lp_2945 or lp_0271.
- S-Adenosyl-L-methionine + 2-Octaprenyl-6-methoxy-1,4-benzoquinone ⇌ S-Adenosyl-L-homocysteine + 2-Octaprenyl-3-methyl-6-methoxy-1,4-benzoquinone in the system. R04990 (EC 2.1.1.201), encoded by lp_3431.
- S-Adenosyl-L-methionine + 2-Demethylmenaquinone ⇌ S-Adenosyl-L-homocysteine + Menaquinone in the system. S-adenosyl-L-methione:demethylmenaquinone methyltransferase (EC 2.1.1.163), encoded by lp_3431.
- S-Adenosyl-L-methionine + 2-Phytyl-1,4-naphthoquinone ⇌ S-Adenosyl-L-homocysteine + Phylloquinone in the system. rxn04674 (EC 2.1.1.163), encoded by lp_3431.
- NADH + H+ + Phylloquinone ⇌ NAD+ + Phylloquinol in the system. NADH:phylloquinone oxidoreductase (EC 1.6.5.2), encoded by lp_3236.
- NADH + H+ + Menaquinone ⇌ NAD+ + Menaquinol in the system. NADH:menaquinone oxidoreductase (EC 1.6.5.2), encoded by lp_3236.
- 1,4-Dihydroxy-2-naphthoate + all-trans-Octaprenyl diphosphate ⇌ CO2 + Diphosphate + 2-Demethylmenaquinone in the system. all-trans-polyprenyl diphosphate:1,4-dihydroxy-2-naphthoate polyprenyltransferase (EC 2.5.1.74), encoded by lp_1135 or lp_1715.

Subsystem: Ubiquinone and other terpenoid-quinone biosynthesis